Alanine and Aspartate Metabolism in Escherichia coli str. K-12 substr. MG1655
Subsystem of iEco1339_MG1655 (cslavenc/allofbiologyateth), a genome-scale metabolic model of Escherichia coli str. K-12 substr. MG1655. It holds 10 reactions and 12 genes.

1. alanine racemase, EC 5.1.1.1
   L-Alanine ⇌ D-Alanine  (cytosol)
   Genes: (alr) or (dadX)

2. D-Amino acid dehydrogenase, EC 1.4.99.1
   H2O + FAD + D-Alanine → FADH2 + Ammonium + Pyruvate  (cytosol)
   Genes: dadA

3. L-alanine transaminase, EC 2.6.1.2
   2-Oxoglutarate + L-Alanine ⇌ L-Glutamate + Pyruvate  (cytosol)
   Genes: NONE

4. aspartate transaminase, EC 2.6.1.1
   2-Oxoglutarate + L-Aspartate ⇌ L-Glutamate + Oxaloacetate  (cytosol)
   Genes: aspC

5. L-asparaginase, EC 3.5.1.1
   L-Asparagine + H2O → L-Aspartate + Ammonium  (periplasm)
   Genes: ansB

6. Valine-pyruvate aminotransferase, EC 2.6.1.66
   3-Methyl-2-oxobutanoate + L-Alanine → L-Valine + Pyruvate  (cytosol)
   Genes: avtA

7. L-asparaginase, EC 3.5.1.1
   H2O + L-Asparagine → Ammonium + L-Aspartate  (cytosol)
   Genes: (ansA) or (iaaA)

8. asparagine synthase (glutamine-hydrolysing), EC 6.3.5.4
   ATP + L-Aspartate + H2O + L-Glutamine → L-Glutamate + H+ + Diphosphate + L-Asparagine + AMP  (cytosol)
   Genes: asnB

9. asparagine synthetase, EC 6.3.1.1
   ATP + L-Aspartate + Ammonium → H+ + Diphosphate + L-Asparagine + AMP  (cytosol)
   Genes: asnA

10. L-aspartase, EC 4.3.1.1
   L-Aspartate → Fumarate + Ammonium  (cytosol)
   Genes: aspA